One subsystem of 679192.3 (emmamglass/ProbioticsAndWomensHealth), a genome-scale metabolic model of Bulleidia extructa W1219: 3 reactions and 5 genes.
The model file names no subsystems; reactions are grouped by the subsystem or pathway that their identifiers have in BiGG, VMH, KEGG or MetaCyc, so a group may be only a fragment of its pathway.
The model names genes by KEGG entries, such as ess:ATZ33_00430. These are probably homologs, not this organism's own genes.

1. rxn07486, EC 2.7.1.69
   L-Ascorbate + Protein N-pros-phosphohistidine <-> L-Ascorbate 6-phosphate + Protein histidine  (cytosol)
   Genes: ess:ATZ33_00430 or erb:A4V01_04440 or bpj:B2904_orf1023

2. L-ascorbate 6-phosphate lactonase, EC 3.1.1.-
   H2O + L-Ascorbate 6-phosphate <-> 3-keto-L-gulonate-6-phosphate  (cytosol)
   Genes: erb:A4V01_04435

3. D-Glucuronolactone:NAD+ oxidoreductase, EC 1.2.1.3
   Glucurone + 2 H2O + NAD <-> D-Glucarate + NADH + 3 H+  (cytosol)
   Genes: cct:CC1_34210

Genes: ess:ATZ33_00430, erb:A4V01_04440, bpj:B2904_orf1023, erb:A4V01_04435, cct:CC1_34210

Subsystem: Ascorbate and aldarate metabolism